Inorganic Ion Transport and Metabolism in an organism or community that the file does not name
Subsystem of completeGapfilledEcoliModel (Tjmoutinho/CANYUNs), a genome-scale metabolic model of an organism or community that the file does not name. It holds 76 reactions and 92 genes.
The model file names no subsystems; reactions are grouped by the subsystem or pathway that their identifiers have in BiGG, VMH, KEGG or MetaCyc, so a group may be only a fragment of its pathway.

1. Arsenate reductase, EC 1.20.4.1
   Arsenate + 2 Reduced glutathione => Arsenite + Oxidized glutathione + H2O  (cytosol)
   Genes: fig_511145_12_peg_2591_b2495_VBIEscCol129921_2591_ or (fig_511145_12_peg_1106_b1064_VBIEscCol129921_1106_ and fig_511145_12_peg_3607_b3503_VBIEscCol129921_3607_)

2. Calcium (Ca+2) transport out via proton antiport (periplasm)
   Calcium [cytosol] + H+ [periplasm] => Calcium [periplasm] + H+ [cytosol]
   Genes: fig_511145_12_peg_1267_b1216_VBIEscCol129921_1267_

3. Calcium / sodium antiporter (1:1)
   Calcium [cytosol] + Sodium [periplasm] <=> Calcium [periplasm] + Sodium [cytosol]
   Genes: fig_511145_12_peg_3290_b3196_VBIEscCol129921_3290_

4. Chloride transport out via proton antiport (2:1) (periplasm)
   2 Chloride [periplasm] + H+ [cytosol] => 2 Chloride [cytosol] + H+ [periplasm]
   Genes: fig_511145_12_peg_161_b0155_VBIEscCol129921_0161_ or fig_511145_12_peg_1663_b1592_VBIEscCol129921_1663_ or fig_511145_12_peg_2487_b2389_VBIEscCol129921_2487_

5. Cuprous Oxidase (Cu+1), EC 1.16.3
   4 Cu+ + 4 H+ + O2 => 4 Cu2+ + 2 H2O  (periplasm)
   Genes: fig_511145_12_peg_125_b0123_VBIEscCol129921_0125_ or fig_511145_12_peg_3111_b3017_VBIEscCol129921_3111_

6. Copper transport in via permease (no H+)
   Cu2+ [periplasm] => Cu2+ [cytosol]
   Genes: fig_511145_12_peg_3132_b3040_VBIEscCol129921_3132_

7. Copper (Cu+2) ABC transporter (periplasm), EC 3.6.3, 3.6.3.4
   ATP [cytosol] + Cu2+ [cytosol] + H2O [cytosol] => ADP [cytosol] + Cu2+ [periplasm] + H+ [cytosol] + Phosphate [cytosol]
   Genes: fig_511145_12_peg_3568_b3469_VBIEscCol129921_3568_

8. Cyanide sulfurtransferase (periplasmic), EC 2.8.1.1
   Hydrogen cyanide + Thiosulfate => H+ + Sulfite + Thiocyanate  (periplasm)
   Genes: fig_511145_12_peg_1364_b1308_VBIEscCol129921_1364_ or fig_511145_12_peg_1830_b1757_VBIEscCol129921_1830_

9. Enterochelin Esterase, EC 3.1.1
   Enterochelin + 3 H2O => 3 2,3-dihydroxybenzoylserine + 3 H+  (cytosol)
   Genes: fig_511145_12_peg_611_b0585_VBIEscCol129921_0611_

10. Enterobactin hydrolase
   Enterochelin + H2O => 2-3-dihydroxybenzoylserine trimer  (cytosol)
   Genes: fig_511145_12_peg_3068_b4466_VBIEscCol129921_3068_ or fig_511145_12_peg_611_b0585_VBIEscCol129921_0611_

11. 23DHBS polymer hydrolase
   2-3-dihydroxybenzoylserine trimer + H2O => 2-3-dihydroxybenzoylserine dimer + 2,3-dihydroxybenzoylserine  (cytosol)

12. 23DHBS polymer hydrolase
   2-3-dihydroxybenzoylserine dimer + H2O => 2 2,3-dihydroxybenzoylserine  (cytosol)

13. FMNH2-dependent monooxygenase, EC 1.14.14.5
   Reduced FMN + Isethionic acid + O2 => FMN + Glycolaldehyde + H2O + H+ + Sulfite  (cytosol)
   Genes: fig_511145_12_peg_969_b0935_VBIEscCol129921_0969_

14. FMNH2-dependent monooxygenase (methanesulfonate), EC 1.14.14.34, 1.14.14.5, 1.14.14.
   Reduced FMN + Methanesulfonate + O2 => Formaldehyde + FMN + H2O + H+ + Sulfite  (cytosol)
   Genes: fig_511145_12_peg_969_b0935_VBIEscCol129921_0969_

15. FMNH2-dependent monooxygenase (ethanesulfonate)
   Ethanesulfonate + Reduced FMN + O2 => Acetaldehyde + FMN + H2O + H+ + Sulfite  (cytosol)
   Genes: fig_511145_12_peg_969_b0935_VBIEscCol129921_0969_

16. FMNH2-dependent monooxygenase (butanesulfonate), EC 1.14.14.5
   Butanesulfonate + Reduced FMN + O2 => Butanal + FMN + H2O + H+ + Sulfite  (cytosol)
   Genes: fig_511145_12_peg_969_b0935_VBIEscCol129921_0969_

17. FMNH2-dependent monooxygenase (sulfoacetate)
   Reduced FMN + O2 + Sulfoacetate => FMN + Glyoxylate + H2O + H+ + Sulfite  (cytosol)
   Genes: fig_511145_12_peg_969_b0935_VBIEscCol129921_0969_

18. Iron transport from ferric-dicitrate via ABC system (periplasm)
   ATP [cytosol] + Fe(III)dicitrate [periplasm] + H2O [cytosol] => ADP [cytosol] + 2 Citrate [cytosol] + Fe3+ [cytosol] + H+ [cytosol] + Phosphate [cytosol]
   Genes: fig_511145_12_peg_4419_b4287_VBIEscCol129921_4419_ and fig_511145_12_peg_4421_b4288_VBIEscCol129921_4421_ and fig_511145_12_peg_4422_b4289_VBIEscCol129921_4422_ and fig_511145_12_peg_4423_b4290_VBIEscCol129921_4423_

19. Ferric 2,3-dihydroxybenzoylserine transport via ABC system (periplasm)
   ATP [cytosol] + Ferric 2,3-dihydroxybenzoylserine [periplasm] + H2O [cytosol] => ADP [cytosol] + Ferric 2,3-dihydroxybenzoylserine [cytosol] + H+ [cytosol] + Phosphate [cytosol]
   Genes: fig_511145_12_peg_616_b0588_VBIEscCol129921_0616_ or (fig_511145_12_peg_616_b0588_VBIEscCol129921_0616_ and fig_511145_12_peg_617_b0589_VBIEscCol129921_0617_ and fig_511145_12_peg_618_b0590_VBIEscCol129921_0618_ and fig_511145_12_peg_620_b0592_VBIEscCol129921_0620_)

20. Release of Fe(III) from ferric 2,3-dihydroxybenzoylserine
   Ferric 2,3-dihydroxybenzoylserine => 2,3-dihydroxybenzoylserine + Fe3+  (cytosol)

21. Fe-enterobactin transport via ABC system (periplasm), EC 3.6.3.34
   ATP [cytosol] + Fe-enterobactin [periplasm] + H2O [cytosol] => ADP [cytosol] + Fe-enterobactin [cytosol] + H+ [cytosol] + Phosphate [cytosol]
   Genes: fig_511145_12_peg_616_b0588_VBIEscCol129921_0616_ or (fig_511145_12_peg_616_b0588_VBIEscCol129921_0616_ and fig_511145_12_peg_617_b0589_VBIEscCol129921_0617_ and fig_511145_12_peg_618_b0590_VBIEscCol129921_0618_ and fig_511145_12_peg_620_b0592_VBIEscCol129921_0620_)

22. Enterochelin Esterase (Fe containing)
   Fe-enterobactin + 3 H2O => 3 2,3-dihydroxybenzoylserine + Fe3+ + 3 H+  (cytosol)
   Genes: fig_511145_12_peg_611_b0585_VBIEscCol129921_0611_

23. Enterochelin transport (secretion periplasm)
   Enterochelin [periplasm] + H+ [periplasm] => Enterochelin [extracellular space] + H+ [cytosol]
   Genes: fig_511145_12_peg_3127_b3035_VBIEscCol129921_3127_ or fig_511145_12_peg_3852_b3728_VBIEscCol129921_3852_

24. Ferroxamine transport via ABC system (periplasm)
   ATP [cytosol] + Ferroxamine [periplasm] + H2O [cytosol] => ADP [cytosol] + Ferroxamine [cytosol] + H+ [cytosol] + Phosphate [cytosol]
   Genes: fig_511145_12_peg_157_b0151_VBIEscCol129921_0157_ or (fig_511145_12_peg_157_b0151_VBIEscCol129921_0157_ and fig_511145_12_peg_158_b0152_VBIEscCol129921_0158_ and fig_511145_12_peg_159_b0153_VBIEscCol129921_0159_)

25. Ferroxamine reductase
   FADH2 + 2 Ferroxamine => FAD + 2 Fe2+ + 2 Ferroxamine minus Fe(3) + 2 H+  (cytosol)
   Genes: fig_511145_12_peg_4514_b4367_VBIEscCol129921_4514_

26. Iron (Fe+2) transport out via proton antiport (periplasm)
   Fe2+ [cytosol] + H+ [periplasm] => Fe2+ [periplasm] + H+ [cytosol]
   Genes: fig_511145_12_peg_4031_b3915_VBIEscCol129921_4031_

27. Iron (II) transport via ABC system (periplasm)
   ATP [cytosol] + Fe2+ [periplasm] + H2O [cytosol] => ADP [cytosol] + Fe2+ [cytosol] + H+ [cytosol] + Phosphate [cytosol]
   Genes: fig_511145_12_peg_1689_b1618_VBIEscCol129921_1689_ or fig_511145_12_peg_3504_b3409_VBIEscCol129921_3504_

28. Iron (II) transport in via proton symport (periplasm)
   Fe2+ [periplasm] + H+ [periplasm] => Fe2+ [cytosol] + H+ [cytosol]
   Genes: fig_511145_12_peg_2489_b2392_VBIEscCol129921_2489_

29. Iron (+2) transport in via permease (no H+)
   Fe2+ [periplasm] => Fe2+ [cytosol]
   Genes: fig_511145_12_peg_3132_b3040_VBIEscCol129921_3132_

30. Ferroxidase, EC 1.16.3.1
   4 Fe2+ + 4 H+ + O2 => 4 Fe3+ + 2 H2O  (periplasm)
   Genes: fig_511145_12_peg_125_b0123_VBIEscCol129921_0125_ or fig_511145_12_peg_3111_b3017_VBIEscCol129921_3111_

31. Ferroxamine (minus Fe3) secretion (to periplasm)
   Ferroxamine minus Fe(3) [cytosol] + H+ [periplasm] => Ferroxamine minus Fe(3) [periplasm] + H+ [cytosol]

32. Ferroxamine (minus Fe3) secretion (to extracellular)
   Ferroxamine minus Fe(3) [periplasm] + H+ [periplasm] => Ferroxamine minus Fe(3) [extracellular space] + H+ [cytosol]

33. Ferroxamine reductase
   2 Ferroxamine + Reduced FMN => 2 Fe2+ + 2 Ferroxamine minus Fe(3) + FMN + 2 H+  (cytosol)
   Genes: fig_511145_12_peg_4514_b4367_VBIEscCol129921_4514_

34. Ferroxamine reductase
   2 Ferroxamine + Reduced riboflavin => 2 Fe2+ + 2 Ferroxamine minus Fe(3) + 2 H+ + Riboflavin  (cytosol)
   Genes: fig_511145_12_peg_4514_b4367_VBIEscCol129921_4514_

35. Mercury (Hg+2) ABC transporter (periplasm)
   ATP [cytosol] + H2O [cytosol] + Hg2+ [cytosol] => ADP [cytosol] + H+ [cytosol] + Hg2+ [periplasm] + Phosphate [cytosol]
   Genes: fig_511145_12_peg_3568_b3469_VBIEscCol129921_3568_

36. Mercury (Hg+2) transport out via proton antiport (periplasm)
   H+ [periplasm] + Hg2+ [cytosol] => H+ [cytosol] + Hg2+ [periplasm]
   Genes: fig_511145_12_peg_4031_b3915_VBIEscCol129921_4031_

37. Magnesium (+2) transport in via diffusion
   Magnesium [periplasm] => Magnesium [cytosol]
   Genes: fig_511145_12_peg_3932_b3816_VBIEscCol129921_3932_

38. Magnesium (Mg+2) ABC transporter (ubtake, periplasm), EC 3.6.3.2
   ATP [cytosol] + H2O [cytosol] + Magnesium [periplasm] => ADP [cytosol] + H+ [cytosol] + Magnesium [cytosol] + Phosphate [cytosol]
   Genes: fig_511145_12_peg_3615_b3508_VBIEscCol129921_3615_ or fig_511145_12_peg_4374_b4242_VBIEscCol129921_4374_

39. Molybdate transport via ABC system (periplasm), EC 3.6.3.29
   ATP [cytosol] + H2O [cytosol] + Molybdate [periplasm] => ADP [cytosol] + H+ [cytosol] + Molybdate [cytosol] + Phosphate [cytosol]
   Genes: fig_511145_12_peg_265_b0262_VBIEscCol129921_0265_ or fig_511145_12_peg_790_b0764_VBIEscCol129921_0790_ or (fig_511145_12_peg_2517_b2422_VBIEscCol129921_2517_ and fig_511145_12_peg_2518_b2423_VBIEscCol129921_2518_ and fig_511145_12_peg_2519_b2424_VBIEscCol129921_2519_) or (fig_511145_12_peg_2517_b2422_VBIEscCol129921_2517_ and fig_511145_12_peg_2519_b2424_VBIEscCol129921_2519_ and fig_511145_12_peg_2520_b2425_VBIEscCol129921_2520_) or (fig_511145_12_peg_2517_b2422_VBIEscCol129921_2517_ and fig_511145_12_peg_2519_b2424_VBIEscCol129921_2519_ and fig_511145_12_peg_4034_b3917_VBIEscCol129921_4034_) or (fig_511145_12_peg_789_b0763_VBIEscCol129921_0789_ and fig_511145_12_peg_790_b0764_VBIEscCol129921_0790_ and fig_511145_12_peg_791_b0765_VBIEscCol129921_0791_) or (fig_511145_12_peg_2517_b2422_VBIEscCol129921_2517_ and fig_511145_12_peg_2518_b2423_VBIEscCol129921_2518_ and fig_511145_12_peg_2519_b2424_VBIEscCol129921_2519_ and fig_511145_12_peg_2520_b2425_VBIEscCol129921_2520_) or (fig_511145_12_peg_2517_b2422_VBIEscCol129921_2517_ and fig_511145_12_peg_2518_b2423_VBIEscCol129921_2518_ and fig_511145_12_peg_2519_b2424_VBIEscCol129921_2519_ and fig_511145_12_peg_4034_b3917_VBIEscCol129921_4034_)

40. Sodium proton antiporter (H:NA is 1.5) (periplasm)
   3 H+ [periplasm] + 2 Sodium [cytosol] => 3 H+ [cytosol] + 2 Sodium [periplasm]
   Genes: fig_511145_12_peg_1231_b1186_VBIEscCol129921_1231_

41. Sodium proton antiporter (H:NA is 2) (periplasm)
   2 H+ [periplasm] + Sodium [cytosol] => 2 H+ [cytosol] + Sodium [periplasm]
   Genes: fig_511145_12_peg_16_b0019_VBIEscCol129921_0016_

42. Sodium transport out via proton antiport (cytoplasm to periplasm)
   H+ [periplasm] + Sodium [cytosol] => H+ [cytosol] + Sodium [periplasm]
   Genes: fig_511145_12_peg_1237_b1191_VBIEscCol129921_1237_ or fig_511145_12_peg_1267_b1216_VBIEscCol129921_1267_ or fig_511145_12_peg_4483_b4337_VBIEscCol129921_4483_ or fig_511145_12_peg_870_b0842_VBIEscCol129921_0870_

43. Ammonia reversible transport (periplasm)
   Ammonium [periplasm] <=> Ammonium [cytosol]
   Genes: fig_511145_12_peg_470_b0451_VBIEscCol129921_0470_ (can also be spontaneous)

44. NO transport (diffusion)
   Nitric oxide [periplasm] <=> Nitric oxide [cytosol]
   Genes: none (spontaneous)

45. O2 transport via diffusion (periplasm)
   O2 [periplasm] <=> O2 [cytosol]
   Genes: none (spontaneous)

46. Phosphate reversible transport via symport (periplasm)
   H+ [periplasm] + Phosphate [periplasm] <=> H+ [cytosol] + Phosphate [cytosol]
   Genes: fig_511145_12_peg_3082_b2987_VBIEscCol129921_3082_ or fig_511145_12_peg_3594_b3493_VBIEscCol129921_3594_

47. Phosphate transport via ABC system (uptake, periplasm), EC 3.6.3.27
   ATP [cytosol] + H2O [cytosol] + Phosphate [periplasm] => ADP [cytosol] + H+ [cytosol] + 2 Phosphate [cytosol]
   Genes: fig_511145_12_peg_3849_b3725_VBIEscCol129921_3849_ or (fig_511145_12_peg_3849_b3725_VBIEscCol129921_3849_ and fig_511145_12_peg_3850_b3726_VBIEscCol129921_3850_ and fig_511145_12_peg_3851_b3727_VBIEscCol129921_3851_ and fig_511145_12_peg_3852_b3728_VBIEscCol129921_3852_)

48. Salmochelin S4 Fe III transport via ABC system periplasm
   ATP [cytosol] + H2O [cytosol] + Salmochelin-S4-Fe-III [periplasm] => ADP [cytosol] + H+ [cytosol] + Phosphate [cytosol] + Salmochelin-S4-Fe-III [cytosol]
   Genes: fig_511145_12_peg_616_b0588_VBIEscCol129921_0616_ or (fig_511145_12_peg_3065_VBIEscCol129921_3065_ and fig_511145_12_peg_3419_b3326_VBIEscCol129921_3419_ and fig_511145_12_peg_3421_b3328_VBIEscCol129921_3421_ and fig_511145_12_peg_617_b0589_VBIEscCol129921_0617_) or (fig_511145_12_peg_616_b0588_VBIEscCol129921_0616_ and fig_511145_12_peg_617_b0589_VBIEscCol129921_0617_ and fig_511145_12_peg_618_b0590_VBIEscCol129921_0618_ and fig_511145_12_peg_620_b0592_VBIEscCol129921_0620_)

49. Salmochelin S4 Fe III reduction Fe III unloading
   Reduced riboflavin + 2 Salmochelin-S4-Fe-III => 2 Fe2+ + 2 H+ + Riboflavin + 2 Salmochelin-S4  (cytosol)

50. Salmochelin S4 transport secretion periplasm
   H+ [periplasm] + Salmochelin-S4 [periplasm] => H+ [cytosol] + Salmochelin-S4 [extracellular space]

51. Sulfate transport in via proton symport (periplasm to cytoplasm)
   H+ [periplasm] + Sulfate [periplasm] => H+ [cytosol] + Sulfate [cytosol]
   Genes: fig_511145_12_peg_1254_b1206_VBIEscCol129921_1254_

52. Sulfate transport via ABC system (periplasm), EC 3.6.3.25
   ATP [cytosol] + H2O [cytosol] + Sulfate [periplasm] => ADP [cytosol] + H+ [cytosol] + Phosphate [cytosol] + Sulfate [cytosol]
   Genes: fig_511145_12_peg_265_b0262_VBIEscCol129921_0265_ or fig_511145_12_peg_790_b0764_VBIEscCol129921_0790_ or (fig_511145_12_peg_2517_b2422_VBIEscCol129921_2517_ and fig_511145_12_peg_2518_b2423_VBIEscCol129921_2518_ and fig_511145_12_peg_2519_b2424_VBIEscCol129921_2519_) or (fig_511145_12_peg_2517_b2422_VBIEscCol129921_2517_ and fig_511145_12_peg_2519_b2424_VBIEscCol129921_2519_ and fig_511145_12_peg_2520_b2425_VBIEscCol129921_2520_) or (fig_511145_12_peg_2517_b2422_VBIEscCol129921_2517_ and fig_511145_12_peg_2519_b2424_VBIEscCol129921_2519_ and fig_511145_12_peg_4034_b3917_VBIEscCol129921_4034_) or (fig_511145_12_peg_789_b0763_VBIEscCol129921_0789_ and fig_511145_12_peg_790_b0764_VBIEscCol129921_0790_ and fig_511145_12_peg_791_b0765_VBIEscCol129921_0791_) or (fig_511145_12_peg_2517_b2422_VBIEscCol129921_2517_ and fig_511145_12_peg_2518_b2423_VBIEscCol129921_2518_ and fig_511145_12_peg_2519_b2424_VBIEscCol129921_2519_ and fig_511145_12_peg_2520_b2425_VBIEscCol129921_2520_) or (fig_511145_12_peg_2517_b2422_VBIEscCol129921_2517_ and fig_511145_12_peg_2518_b2423_VBIEscCol129921_2518_ and fig_511145_12_peg_2519_b2424_VBIEscCol129921_2519_ and fig_511145_12_peg_4034_b3917_VBIEscCol129921_4034_)

53. Thiosulfate transport via ABC system (periplasm), EC 3.6.3.25
   ATP [cytosol] + H2O [cytosol] + Thiosulfate [periplasm] => ADP [cytosol] + H+ [cytosol] + Phosphate [cytosol] + Thiosulfate [cytosol]
   Genes: fig_511145_12_peg_265_b0262_VBIEscCol129921_0265_ or (fig_511145_12_peg_2517_b2422_VBIEscCol129921_2517_ and fig_511145_12_peg_2518_b2423_VBIEscCol129921_2518_ and fig_511145_12_peg_2519_b2424_VBIEscCol129921_2519_) or (fig_511145_12_peg_2517_b2422_VBIEscCol129921_2517_ and fig_511145_12_peg_2519_b2424_VBIEscCol129921_2519_ and fig_511145_12_peg_2520_b2425_VBIEscCol129921_2520_) or (fig_511145_12_peg_2517_b2422_VBIEscCol129921_2517_ and fig_511145_12_peg_2519_b2424_VBIEscCol129921_2519_ and fig_511145_12_peg_4034_b3917_VBIEscCol129921_4034_) or (fig_511145_12_peg_2517_b2422_VBIEscCol129921_2517_ and fig_511145_12_peg_2518_b2423_VBIEscCol129921_2518_ and fig_511145_12_peg_2519_b2424_VBIEscCol129921_2519_ and fig_511145_12_peg_2520_b2425_VBIEscCol129921_2520_) or (fig_511145_12_peg_2517_b2422_VBIEscCol129921_2517_ and fig_511145_12_peg_2518_b2423_VBIEscCol129921_2518_ and fig_511145_12_peg_2519_b2424_VBIEscCol129921_2519_ and fig_511145_12_peg_4034_b3917_VBIEscCol129921_4034_)

54. Hydrogen sulfide oxidation
   Hydrogen sulfide + 2 O2 => 2 H+ + Sulfate  (cytosol)

55. Cadmium (Cd+2) ABC transporter (periplasm), EC 3.6.3.3, 3.6.3.46
   ATP [cytosol] + Cadmium [cytosol] + H2O [cytosol] => ADP [cytosol] + Cadmium [periplasm] + H+ [cytosol] + Phosphate [cytosol]
   Genes: fig_511145_12_peg_3568_b3469_VBIEscCol129921_3568_

56. Cadmium (+2) transport in via permease (no H+)
   Cadmium [periplasm] => Cadmium [cytosol]
   Genes: fig_511145_12_peg_3132_b3040_VBIEscCol129921_3132_

57. Cadmium (Cd+2) transport out via proton antiport (periplasm)
   Cadmium [cytosol] + H+ [periplasm] => Cadmium [periplasm] + H+ [cytosol]
   Genes: fig_511145_12_peg_4031_b3915_VBIEscCol129921_4031_ or fig_511145_12_peg_777_b0752_VBIEscCol129921_0777_

58. Cobalt (Co+2) ABC transporter (periplasm)
   ATP [cytosol] + Co2+ [cytosol] + H2O [cytosol] => ADP [cytosol] + Co2+ [periplasm] + H+ [cytosol] + Phosphate [cytosol]
   Genes: fig_511145_12_peg_3568_b3469_VBIEscCol129921_3568_

59. Cobalt transport in via permease (no H+)
   Co2+ [periplasm] => Co2+ [cytosol]
   Genes: fig_511145_12_peg_3132_b3040_VBIEscCol129921_3132_ or fig_511145_12_peg_3932_b3816_VBIEscCol129921_3932_

60. Cobalt (Co+2) transport out via proton antiport (periplasm)
   Co2+ [cytosol] + H+ [periplasm] => Co2+ [periplasm] + H+ [cytosol]
   Genes: fig_511145_12_peg_4031_b3915_VBIEscCol129921_4031_ or fig_511145_12_peg_777_b0752_VBIEscCol129921_0777_

61. Potassium ABC transporter (periplasm), EC 3.6.3.10, 3.6.3.12
   ATP [cytosol] + H2O [cytosol] + Potassium [periplasm] => ADP [cytosol] + H+ [cytosol] + Potassium [cytosol] + Phosphate [cytosol]
   Genes: fig_511145_12_peg_727_b0697_VBIEscCol129921_0727_ or fig_511145_12_peg_729_b4513_VBIEscCol129921_0729_ or (fig_511145_12_peg_727_b0697_VBIEscCol129921_0727_ and fig_511145_12_peg_728_b0698_VBIEscCol129921_0728_) or (fig_511145_12_peg_726_b0696_VBIEscCol129921_0726_ and fig_511145_12_peg_727_b0697_VBIEscCol129921_0727_ and fig_511145_12_peg_728_b0698_VBIEscCol129921_0728_) or (fig_511145_12_peg_726_b0696_VBIEscCol129921_0726_ and fig_511145_12_peg_727_b0697_VBIEscCol129921_0727_ and fig_511145_12_peg_728_b0698_VBIEscCol129921_0728_ and fig_511145_12_peg_729_b4513_VBIEscCol129921_0729_)

62. Potassium transport out via proton antiport (periplasm)
   H+ [periplasm] + Potassium [cytosol] => H+ [cytosol] + Potassium [periplasm]
   Genes: fig_511145_12_peg_1267_b1216_VBIEscCol129921_1267_ or fig_511145_12_peg_3444_b3350_VBIEscCol129921_3444_ or fig_511145_12_peg_4483_b4337_VBIEscCol129921_4483_ or fig_511145_12_peg_48_b0047_VBIEscCol129921_0048_ or fig_511145_12_peg_498_b0478_VBIEscCol129921_0498_ or fig_511145_12_peg_870_b0842_VBIEscCol129921_0870_

63. Potassium transport in via proton symport (periplasm)
   H+ [periplasm] + Potassium [periplasm] => H+ [cytosol] + Potassium [cytosol]
   Genes: fig_511145_12_peg_1300_b1250_VBIEscCol129921_1300_ or fig_511145_12_peg_3872_b3747_VBIEscCol129921_3872_ or fig_511145_12_peg_3963_b3849_VBIEscCol129921_3963_ or (fig_511145_12_peg_1346_b1291_VBIEscCol129921_1346_ and fig_511145_12_peg_1422_b1363_VBIEscCol129921_1422_) or (fig_511145_12_peg_1346_b1291_VBIEscCol129921_1346_ and fig_511145_12_peg_3383_b3290_VBIEscCol129921_3383_) or (fig_511145_12_peg_1346_b1291_VBIEscCol129921_1346_ and fig_511145_12_peg_3963_b3849_VBIEscCol129921_3963_) or (fig_511145_12_peg_1346_b1291_VBIEscCol129921_1346_ and fig_511145_12_peg_1422_b1363_VBIEscCol129921_1422_ and fig_511145_12_peg_3383_b3290_VBIEscCol129921_3383_) or (fig_511145_12_peg_1346_b1291_VBIEscCol129921_1346_ and fig_511145_12_peg_3383_b3290_VBIEscCol129921_3383_ and fig_511145_12_peg_3963_b3849_VBIEscCol129921_3963_)

64. Manganese (Mn+2) transport out via proton antiport (periplasm)
   H+ [periplasm] + Mn2+ [cytosol] => H+ [cytosol] + Mn2+ [periplasm]
   Genes: fig_511145_12_peg_4031_b3915_VBIEscCol129921_4031_ or fig_511145_12_peg_777_b0752_VBIEscCol129921_0777_

65. Manganese transport in via permease (no H+)
   Mn2+ [periplasm] => Mn2+ [cytosol]
   Genes: fig_511145_12_peg_3132_b3040_VBIEscCol129921_3132_

66. Manganese Mn2 transport via ABC system periplasm, EC 3.6.3.35
   ATP [cytosol] + H2O [cytosol] + Mn2+ [periplasm] => ADP [cytosol] + H+ [cytosol] + Mn2+ [cytosol] + Phosphate [cytosol]
   Genes: fig_511145_12_peg_4540_b4391_VBIEscCol129921_4540_

67. Nickle (Ni+2) ABC transporter (periplasm), EC 3.6.3.24
   ATP [cytosol] + H2O [cytosol] + Nickel [cytosol] => ADP [cytosol] + H+ [cytosol] + Nickel [periplasm] + Phosphate [cytosol]
   Genes: fig_511145_12_peg_3568_b3469_VBIEscCol129921_3568_

68. Nickel (+2) transport in via permease (no H+)
   Nickel [periplasm] => Nickel [cytosol]
   Genes: fig_511145_12_peg_3932_b3816_VBIEscCol129921_3932_

69. Nickle (Ni+2) transport out via proton antiport (periplasm)
   H+ [periplasm] + Nickel [cytosol] => H+ [cytosol] + Nickel [periplasm]
   Genes: fig_511145_12_peg_4031_b3915_VBIEscCol129921_4031_ or fig_511145_12_peg_777_b0752_VBIEscCol129921_0777_

70. Nickel transport via ABC system (uptake, periplasm), EC 3.6.3.24
   ATP [cytosol] + H2O [cytosol] + Nickel [periplasm] => ADP [cytosol] + H+ [cytosol] + Nickel [cytosol] + Phosphate [cytosol]
   Genes: fig_511145_12_peg_4374_b4242_VBIEscCol129921_4374_ or (fig_511145_12_peg_2265_b2177_VBIEscCol129921_2265_ and fig_511145_12_peg_2266_b2178_VBIEscCol129921_2266_) or (fig_511145_12_peg_3575_b3476_VBIEscCol129921_3575_ and fig_511145_12_peg_3576_b3477_VBIEscCol129921_3576_ and fig_511145_12_peg_3578_b3479_VBIEscCol129921_3578_ and fig_511145_12_peg_3579_b3480_VBIEscCol129921_3579_) or (fig_511145_12_peg_3575_b3476_VBIEscCol129921_3575_ and fig_511145_12_peg_3576_b3477_VBIEscCol129921_3576_ and fig_511145_12_peg_3577_b3478_VBIEscCol129921_3577_ and fig_511145_12_peg_3578_b3479_VBIEscCol129921_3578_ and fig_511145_12_peg_3579_b3480_VBIEscCol129921_3579_)

71. Nitrite transport in via proton symport, reversible (periplasm)
   H+ [periplasm] + Nitrite [periplasm] <=> H+ [cytosol] + Nitrite [cytosol]
   Genes: fig_511145_12_peg_1275_b1223_VBIEscCol129921_1275_ or fig_511145_12_peg_3461_b3367_VBIEscCol129921_3461_

72. Nitrate transport in via nitrite antiport (periplasm)
   Nitrite [cytosol] + Nitrate [periplasm] => Nitrite [periplasm] + Nitrate [cytosol]
   Genes: fig_511145_12_peg_1275_b1223_VBIEscCol129921_1275_ or fig_511145_12_peg_1535_b1469_VBIEscCol129921_1535_

73. Zinc (Zn+2) ABC transporter, efflux (periplasm), EC 3.6.3.5
   ATP [cytosol] + H2O [cytosol] + Zinc [cytosol] => ADP [cytosol] + H+ [cytosol] + Phosphate [cytosol] + Zinc [periplasm]
   Genes: fig_511145_12_peg_3568_b3469_VBIEscCol129921_3568_

74. Zinc transport in via permease (no H+)
   Zinc [periplasm] => Zinc [cytosol]
   Genes: fig_511145_12_peg_3132_b3040_VBIEscCol129921_3132_

75. Zinc (Zn+2) transport out via proton antiport (periplasm)
   H+ [periplasm] + Zinc [cytosol] => H+ [cytosol] + Zinc [periplasm]
   Genes: fig_511145_12_peg_4031_b3915_VBIEscCol129921_4031_ or fig_511145_12_peg_777_b0752_VBIEscCol129921_0777_

76. Zinc (Zn+2) transport via ABC system (periplasm), EC 3.6.3.5
   ATP [cytosol] + H2O [cytosol] + Zinc [periplasm] => ADP [cytosol] + H+ [cytosol] + Phosphate [cytosol] + Zinc [cytosol]
   Genes: fig_511145_12_peg_3446_b3352_VBIEscCol129921_3446_ or fig_511145_12_peg_4540_b4391_VBIEscCol129921_4540_ or fig_511145_12_peg_847_b0820_VBIEscCol129921_0847_ or (fig_511145_12_peg_1937_b1858_VBIEscCol129921_1937_ and fig_511145_12_peg_1938_b1859_VBIEscCol129921_1938_) or (fig_511145_12_peg_1936_b1857_VBIEscCol129921_1936_ and fig_511145_12_peg_1937_b1858_VBIEscCol129921_1937_ and fig_511145_12_peg_1938_b1859_VBIEscCol129921_1938_)